Selenocompound metabolism in Neisseria meningitidis serogroup C / serotype 2a (strain ATCC 700532 / FAM18)
Subsystem of Path2Models BMID000000141443, a genome-scale metabolic model of Neisseria meningitidis serogroup C / serotype 2a (strain ATCC 700532 / FAM18). It holds 6 reactions and 8 genes.
The model assigns no subsystems; reactions are grouped by the KEGG pathway of their KEGG reaction, so a group may be only a fragment of its pathway. Arrows are two-way because the pipeline did not curate directions.

1. Hydrogen selenide:NADP+ oxidoreductase (MNXR15372_i), EC 1.8.1.2, 1.8.1.9
   2 H(+) + 3 H2O + 3 NADP(+) + hydrogen selenide <=> 5 H(+) + selenous acid + 3 NADPH  (intracellular)
   Genes: NMC1261

2. R09367 (MNXR61124_i)
   H(+) + selenous acid + 4 glutathione <=> glutathione disulfide(2-) + 3 H2O + selenodiglutathione(2-)  (intracellular)

3. ATP:selenate adenylyltransferase (MNXR55908_i), EC 2.7.7.4
   2 H(+) + selenic acid + ATP <=> 2 H(+) + diphosphate(3-) + adenosine 5'-phosphoselenate  (intracellular)
   Genes: NMC1093 or NMC1094 or MetaCyc_GJDX_1051_MONOMER or MetaCyc_GJDX_1052_MONOMER

4. Selenomethionine:tRNAMet ligase (AMP-forming) (MNXR59708_i), EC 6.1.1.10
   diphosphate(3-) + AMP + Sem-tRNA(Met) <=> L-selenomethionine + ATP + tRNA(Met)  (intracellular)
   Genes: NMC0007

5. 5-methyltetrahydropteroyltri-L-glutamate:L-selenohomocysteine Se-methyltransferase (MNXR61122_i), EC 2.1.1.13, 2.1.1.14
   5 H(+) + L-selenomethionine + tetrahydropteroyltri-L-glutamate(4-) <=> 5 H(+) + selenohomocysteine + 5-methyltetrahydropteroyltri-L-glutamate(4-)  (intracellular)
   Genes: NMC0922 or MetaCyc_GJDX_902_MONOMER

6. methaneselenol:NADP+ oxidoreductase (MNXR61128_i), EC 1.8.1.9
   2 H2O + 2 NADP(+) + methylselenol <=> 2 H(+) + Methylselenic acid + 2 NADPH  (intracellular)
   Genes: NMC1261

Genes: NMC1261, NMC0007, NMC1093, NMC1094, MetaCyc_GJDX_1051_MONOMER, MetaCyc_GJDX_1052_MONOMER, NMC0922, MetaCyc_GJDX_902_MONOMER